One subsystem of SRR9274819.asm1 (Gibbons-Lab/2021_microbiome_course_data), a genome-scale metabolic model of an organism or community that the file does not name: 164 reactions and 107 genes.
The model file names no subsystems; reactions are grouped by the subsystem or pathway that their identifiers have in BiGG, VMH, KEGG or MetaCyc, so a group may be only a fragment of its pathway.

1. 2 Phosphoglycolate transport inout via proton symport
   2-Phosphoglycolate [extracellular space] + H+ [extracellular space] <=> 2-Phosphoglycolate [cytosol] + H+ [cytosol]

2. 3 methylbutanoic acid transport H symport
   3 methylbutanoic acid [cytosol] + H+ [cytosol] <=> 3 methylbutanoic acid [extracellular space] + H+ [extracellular space]

3. MNXR68734
   4-Hydroxy-benzyl alcohol [extracellular space] <=> 4-Hydroxy-benzyl alcohol [cytosol]

4. Trans-4-Hydroxy-L-proline transport (transport mechanism unknown - evidence from biolog data)
   Trans 4 Hydroxy L proline [extracellular space] <=> Trans 4 Hydroxy L proline [cytosol]

5. Acetoacetate transport (transport mechanism unknown - evidence from biolog data)
   Acetoacetate [extracellular space] <=> Acetoacetate [cytosol]

6. N-Acetyl-D-glucosamine transport via PEP:Pyr PTS
   N-Acetyl-D-glucosamine [extracellular space] + Phosphoenolpyruvate [cytosol] => N-Acetyl-D-glucosamine 6-phosphate [cytosol] + Pyruvate [cytosol]
   Genes: k141_23_110 or k141_41_70 or (k141_23_110 and k141_41_70)

7. Galactose transport via PTS
   D-Galactose [extracellular space] + Phosphoenolpyruvate [cytosol] <=> D-Galactose 6-phosphate [cytosol] + Pyruvate [cytosol]
   Genes: k141_41_70

8. L-alanine transport via ABC system
   L-Alanine [extracellular space] + ATP [cytosol] + H2O [cytosol] => ADP [cytosol] + L-Alanine [cytosol] + H+ [cytosol] + Phosphate [cytosol]
   Genes: k141_35_105 or k141_35_51 or k141_64_34 or (k141_23_201 and k141_23_202 and k141_23_203 and k141_23_204)

9. ARBT6Pt
   Arbutin 6-phosphate [extracellular space] <=> Arbutin 6-phosphate [cytosol]

10. Arbutin transport via PEPPyr PTS
   Arbutin [extracellular space] + Phosphoenolpyruvate [cytosol] => Arbutin 6-phosphate [cytosol] + Pyruvate [cytosol]
   Genes: k141_41_70 or (k141_23_110 and k141_41_70)

11. L-arabinose transport via ABC system, EC 3.6.3.17
   L-Arabinose [extracellular space] + ATP [cytosol] + H2O [cytosol] => ADP [cytosol] + L-Arabinose [cytosol] + H+ [cytosol] + Phosphate [cytosol]
   Genes: k141_21_11 or (k141_22_46 and k141_64_41 and k141_64_46)

12. L-arabinose transport via proton symport
   L-Arabinose [extracellular space] + H+ [extracellular space] => L-Arabinose [cytosol] + H+ [cytosol]
   Genes: k141_22_46 or k141_23_109

13. L-ascorbate transport via PEP:Pyr PTS
   L-Ascorbate [extracellular space] + Phosphoenolpyruvate [cytosol] => L-ascorbate-6-phosphate [cytosol] + Pyruvate [cytosol]
   Genes: k141_41_70

14. Arsenite transport via diffusion (extracellular to cytoplasm)
   Arsenite [cytosol] <=> Arsenite [extracellular space]

15. L-aspartate transport via ABC system, EC 3.6.3.21
   L-Aspartate [extracellular space] + ATP [cytosol] + H2O [cytosol] => ADP [cytosol] + L-Aspartate [cytosol] + H+ [cytosol] + Phosphate [cytosol]
   Genes: k141_35_105 or k141_35_51 or k141_64_34 or (k141_35_105 and k141_35_51)

16. Beta Alanine transport in via proton symport
   Beta-Alanine [extracellular space] + H+ [extracellular space] => Beta-Alanine [cytosol] + H+ [cytosol]
   Genes: k141_63_24

17. Biotin ABC transporter
   ATP [cytosol] + Biotin [extracellular space] + H2O [cytosol] => ADP [cytosol] + Biotin [cytosol] + H+ [cytosol] + Phosphate [cytosol]
   Genes: k141_35_73

18. Calcium efflux  via ABC system, EC 3.6.3.8
   ATP [cytosol] + Calcium [cytosol] + H2O [cytosol] => ADP [cytosol] + Calcium [extracellular space] + H+ [cytosol] + Phosphate [cytosol]
   Genes: k141_3_24

19. Cadmium transport out via ABC system, EC 3.6.3.3, 3.6.3.46
   ATP [cytosol] + Cadmium [cytosol] + H2O [cytosol] => ADP [cytosol] + Cadmium [extracellular space] + H+ [cytosol] + Phosphate [cytosol]
   Genes: k141_25_4

20. Cellobiose transport via ATP transporter
   ATP [cytosol] + Cellobiose [extracellular space] + H2O [cytosol] => ADP [cytosol] + Cellobiose [cytosol] + H+ [cytosol] + Phosphate [cytosol]
   Genes: k141_18_5 and k141_59_70 and k141_6_113

21. Choline transport via ABC system
   ATP [cytosol] + Choline [extracellular space] + H2O [cytosol] => ADP [cytosol] + Choline [cytosol] + H+ [cytosol] + Phosphate [cytosol]
   Genes: k141_23_156 or k141_59_36 or (k141_22_69 and k141_2_16 and k141_63_6)

22. Choline sulfate transport in via ABC system
   ATP [cytosol] + Choline sulfate [extracellular space] + H2O [cytosol] => ADP [cytosol] + Choline sulfate [cytosol] + H+ [cytosol] + Phosphate [cytosol]
   Genes: k141_23_156

23. COAt
   CoA [extracellular space] <=> CoA [cytosol]

24. L-carnitine transport via ABC system
   ATP [cytosol] + L-Carnitine [extracellular space] + H2O [cytosol] => ADP [cytosol] + L-Carnitine [cytosol] + H+ [cytosol] + Phosphate [cytosol]
   Genes: k141_23_156

25. L-cysteine transport via ABC system, EC 3.6.3.21
   ATP [cytosol] + L-Cysteine [extracellular space] + H2O [cytosol] => ADP [cytosol] + L-Cysteine [cytosol] + H+ [cytosol] + Phosphate [cytosol]
   Genes: k141_35_105 or k141_35_51 or k141_64_34 or (k141_35_105 and k141_35_107)

26. D-alanine transport via proton symport
   D-Alanine [extracellular space] + H+ [extracellular space] => D-Alanine [cytosol] + H+ [cytosol]
   Genes: k141_22_12 or k141_22_16

27. Dextrin transport in via proton symport
   Dextrin [extracellular space] + H+ [extracellular space] => Dextrin [cytosol] + H+ [cytosol]

28. Dipeptide transport via ABC system  ala asp
   Ala L asp L [extracellular space] + ATP [cytosol] + H2O [cytosol] => ADP [cytosol] + Ala L asp L [cytosol] + H+ [cytosol] + Phosphate [cytosol]
   Genes: k141_6_115 and k141_6_116 and k141_6_153

29. Dipeptide transport via ABC system  gly glu
   ATP [cytosol] + Gly glu L [extracellular space] + H2O [cytosol] => ADP [cytosol] + Gly glu L [cytosol] + H+ [cytosol] + Phosphate [cytosol]
   Genes: k141_6_115 and k141_6_116 and k141_6_153

30. Dipeptide transport via ABC system  met ala
   ATP [cytosol] + H2O [cytosol] + Met L ala L C8H16N2O3S [extracellular space] => ADP [cytosol] + H+ [cytosol] + Met L ala L C8H16N2O3S [cytosol] + Phosphate [cytosol]
   Genes: k141_6_115 and k141_6_116 and k141_6_153

31. Dipeptide transport via ABC system  gly asp
   ATP [cytosol] + Gly asp L [extracellular space] + H2O [cytosol] => ADP [cytosol] + Gly asp L [cytosol] + H+ [cytosol] + Phosphate [cytosol]
   Genes: k141_6_115 and k141_6_116 and k141_6_153

32. Dipeptide transport via ABC system  gly pro L
   ATP [cytosol] + Gly pro L C7H12N2O3 [extracellular space] + H2O [cytosol] => ADP [cytosol] + Gly pro L C7H12N2O3 [cytosol] + H+ [cytosol] + Phosphate [cytosol]
   Genes: k141_6_115 and k141_6_116 and k141_6_153

33. Dipeptide transport via ABC system  cgly
   ATP [cytosol] + Cys Gly [extracellular space] + H2O [cytosol] => ADP [cytosol] + Cys Gly [cytosol] + H+ [cytosol] + Phosphate [cytosol]
   Genes: k141_6_115 and k141_6_116 and k141_6_153

34. Dipeptide transport via ABC system  ala glu
   Ala L glu L [extracellular space] + ATP [cytosol] + H2O [cytosol] => ADP [cytosol] + Ala L glu L [cytosol] + H+ [cytosol] + Phosphate [cytosol]
   Genes: k141_6_115 and k141_6_116 and k141_6_153

35. Dipeptide transport via ABC system  gly asn
   ATP [cytosol] + Gly asn L [extracellular space] + H2O [cytosol] => ADP [cytosol] + Gly asn L [cytosol] + H+ [cytosol] + Phosphate [cytosol]
   Genes: k141_6_115 and k141_6_116 and k141_6_153

36. 5-Deoxy-D-ribose transport by diffusion
   5'-deoxyribose [cytosol] => 5'-deoxyribose [extracellular space]

37. D-serine transport via proton symport
   H+ [extracellular space] + D-Serine [extracellular space] => H+ [cytosol] + D-Serine [cytosol]
   Genes: k141_22_12 or k141_22_16

38. 1-deoxy-d-xyluose transport
   1-deoxy-D-xylulose [extracellular space] <=> 1-deoxy-D-xylulose [periplasm]

39. Iron (II) transport via ABC system
   ATP [cytosol] + Fe2+ [extracellular space] + H2O [cytosol] => ADP [cytosol] + Fe2+ [cytosol] + H+ [cytosol] + Phosphate [cytosol]
   Genes: k141_36_119 or k141_59_36 or k141_59_81

40. Iron (III) transport via ABC system, EC 3.6.3.30
   ATP [cytosol] + Iron (Fe3+) [extracellular space] + H2O [cytosol] => ADP [cytosol] + Iron (Fe3+) [cytosol] + H+ [cytosol] + Phosphate [cytosol]
   Genes: k141_18_1 or k141_22_69 or k141_35_79 or k141_36_119 or k141_36_160 or k141_51_9

41. Ferric iron uptake, plasma membrane
   Iron (Fe3+) [extracellular space] <=> Iron (Fe3+) [cytosol]
   Genes: k141_41_113

42. Iron  III  dicitrate transport via ABC system
   ATP [cytosol] + 2 Citrate [extracellular space] + Iron (Fe3+) [extracellular space] + H2O [cytosol] => ADP [cytosol] + 2 Citrate [cytosol] + Iron (Fe3+) [cytosol] + H+ [cytosol] + Phosphate [cytosol]
   Genes: k141_23_168 or k141_35_95 or k141_36_160

43. D-fructose transport via PEP:Pyr PTS
   D-Fructose [extracellular space] + Phosphoenolpyruvate [cytosol] => D-Fructose 1-phosphate [cytosol] + Pyruvate [cytosol]
   Genes: k141_41_70

44. D-fructose transport in via proton symport (periplasm)
   D-Fructose [periplasm] + H+ [periplasm] => D-Fructose [cytosol] + H+ [cytosol]
   Genes: k141_23_109

45. Galactitol transport via PEP:Pyr PTS
   Galactitol [extracellular space] + Phosphoenolpyruvate [cytosol] => Galactitol 1-phosphate [cytosol] + Pyruvate [cytosol]
   Genes: k141_41_70

46. D-galactose transport via ABC system, EC 3.6.3.17
   ATP [cytosol] + D-Galactose [extracellular space] + H2O [cytosol] => ADP [cytosol] + D-Galactose [cytosol] + H+ [cytosol] + Phosphate [cytosol]
   Genes: k141_23_117 or k141_35_63

47. D galactose transport in via proton symport
   D-Galactose [extracellular space] + H+ [extracellular space] => D-Galactose [cytosol] + H+ [cytosol]
   Genes: k141_1_7 or k141_23_109 or k141_36_180

48. D-glucosamine transport via PEP:Pyr PTS
   D-Glucosamine [extracellular space] + Phosphoenolpyruvate [cytosol] => D-Glucosamine 6-phosphate [cytosol] + Pyruvate [cytosol]
   Genes: k141_23_110 or k141_41_70

49. D-glucose transport via ABC system, EC 3.6.3.17
   ATP [cytosol] + D-Glucose [extracellular space] + H2O [cytosol] => ADP [cytosol] + D-Glucose [cytosol] + H+ [cytosol] + Phosphate [cytosol]
   Genes: k141_23_117 or (k141_22_47 and k141_41_83) or (k141_3_29 and k141_41_83) or (k141_21_11 and k141_22_47 and k141_23_186 and k141_3_29)

50. D-glucose transport via PEP:Pyr PTS
   D-Glucose [extracellular space] + Phosphoenolpyruvate [cytosol] => D-Glucose 6-phosphate [cytosol] + Pyruvate [cytosol]
   Genes: k141_23_110 or k141_41_70 or (k141_23_110 and k141_41_70)

51. L-glutamine transport via ABC system, EC 3.6.3.21
   ATP [cytosol] + L-Glutamine [extracellular space] + H2O [cytosol] => ADP [cytosol] + L-Glutamine [cytosol] + H+ [cytosol] + Phosphate [cytosol]
   Genes: k141_22_14 or k141_35_105 or k141_35_51 or k141_64_34 or (k141_35_106 and k141_64_34) or (k141_35_51 and k141_64_33) or (k141_35_52 and k141_36_20) or (k141_35_105 and k141_35_106 and k141_35_107 and k141_35_108) or (k141_35_105 and k141_35_51 and k141_35_52 and k141_35_53)

52. Glucan transport via ATP transporter
   ATP [cytosol] + Beta-1,3/1,4-glucan (Barley, n=6, Glc beta1->3,4 Glc) [extracellular space] + H2O [cytosol] => ADP [cytosol] + Beta-1,3/1,4-glucan (Barley, n=6, Glc beta1->3,4 Glc) [cytosol] + H+ [cytosol] + Phosphate [cytosol]

53. Glucan transport via ATP transporter
   ATP [cytosol] + Beta-1,3/1,4-glucan (Barley, n=4, Glc beta1->3,4 Glc) [extracellular space] + H2O [cytosol] => ADP [cytosol] + Beta-1,3/1,4-glucan (Barley, n=4, Glc beta1->3,4 Glc) [cytosol] + H+ [cytosol] + Phosphate [cytosol]

54. L-glutamate transport via ABC system, EC 3.6.3.21
   ATP [cytosol] + L-Glutamate [extracellular space] + H2O [cytosol] => ADP [cytosol] + L-Glutamate [cytosol] + H+ [cytosol] + Phosphate [cytosol]
   Genes: k141_35_105 or k141_35_51 or k141_64_34 or (k141_35_105 and k141_35_51) or (k141_35_51 and k141_64_33)

55. Glycine betaine transport via ABC system
   ATP [cytosol] + Glycine betaine [extracellular space] + H2O [cytosol] => ADP [cytosol] + Glycine betaine [cytosol] + H+ [cytosol] + Phosphate [cytosol]
   Genes: k141_23_156 or k141_59_36 or (k141_22_69 and k141_2_16 and k141_63_6)

56. Sn-Glycerol 3-phosphate transport via ABC system, EC 3.6.3.20
   ATP [cytosol] + Glycerol 3-phosphate [extracellular space] + H2O [cytosol] => ADP [cytosol] + Glycerol 3-phosphate [cytosol] + H+ [cytosol] + Phosphate [cytosol]
   Genes: (k141_22_2 and k141_22_47) or (k141_22_47 and k141_23_186 and k141_3_29)

57. Glycine transport via ABC system
   ATP [cytosol] + Glycine [periplasm] + H2O [cytosol] => ADP [cytosol] + Glycine [cytosol] + H+ [cytosol] + Phosphate [cytosol]
   Genes: (k141_35_106 and k141_35_51 and k141_35_53) or (k141_23_201 and k141_23_202 and k141_23_203 and k141_23_204)

58. Glutathione transport
   ATP [cytosol] + Reduced glutathione [extracellular space] + H2O [cytosol] => ADP [cytosol] + Reduced glutathione [cytosol] + H+ [cytosol] + Phosphate [cytosol]
   Genes: k141_6_153 or (k141_35_105 and k141_35_107) or (k141_35_105 and k141_35_51) or (k141_6_114 and k141_6_153) or (k141_6_115 and k141_6_153) or (k141_64_50 and k141_64_51 and k141_6_153) or (k141_6_114 and k141_6_115 and k141_6_153)

59. H2s transport (diffusion)
   Hydrogen sulfide [cytosol] <=> Hydrogen sulfide [extracellular space]
   Genes: none (spontaneous)

60. Hexanesulfonate transport via ABC system
   ATP [cytosol] + H2O [cytosol] + Hexanesulfonate [extracellular space] => ADP [cytosol] + H+ [cytosol] + Hexanesulfonate [cytosol] + Phosphate [cytosol]
   Genes: k141_56_15

61. L-histidine transport via ABC system, EC 3.6.3.21
   ATP [cytosol] + H2O [cytosol] + L-Histidine [extracellular space] => ADP [cytosol] + H+ [cytosol] + L-Histidine [cytosol] + Phosphate [cytosol]
   Genes: k141_35_105 or k141_35_51 or k141_64_34

62. L histidine reversible transport via proton symport
   H+ [extracellular space] + L-Histidine [extracellular space] => H+ [cytosol] + L-Histidine [cytosol]
   Genes: k141_63_24

63. Hydroxymethl pyrimidine phosphate ABC transport
   4-Amino-5-hydroxymethyl-2-methylpyrimidine [extracellular space] + ATP [cytosol] + H2O [cytosol] => 4-Amino-5-hydroxymethyl-2-methylpyrimidine [cytosol] + ADP [cytosol] + H+ [cytosol] + Phosphate [cytosol]
   Genes: k141_36_87

64. Indoleacetaldehyde transport  extracellular
   Indole 3 acetaldehyde [cytosol] <=> Indole 3 acetaldehyde [extracellular space]

65. L-isoleucine transport via ABC system
   ATP [cytosol] + H2O [cytosol] + L-Isoleucine [extracellular space] => ADP [cytosol] + H+ [cytosol] + L-Isoleucine [cytosol] + Phosphate [cytosol]
   Genes: k141_35_105 or k141_35_51 or k141_64_34 or (k141_23_201 and k141_23_202 and k141_23_203 and k141_23_204)

66. L isoleucine reversible transport via proton symport
   H+ [extracellular space] + L-Isoleucine [extracellular space] => H+ [cytosol] + L-Isoleucine [cytosol]
   Genes: k141_23_148 or k141_9_48 or (k141_23_147 and k141_23_148)

67. Myo-Inositol transport (transport mechanism unknown - evidence from biolog data)
   Myo-Inositol [extracellular space] <=> Myo-Inositol [cytosol]

68. Inositol transport in via ABC transport
   ATP [cytosol] + H2O [cytosol] + Myo-Inositol [extracellular space] => ADP [cytosol] + H+ [cytosol] + Myo-Inositol [cytosol] + Phosphate [cytosol]
   Genes: k141_3_29

69. Inositol transport in via proton symport
   H+ [extracellular space] + Myo-Inositol [extracellular space] => H+ [cytosol] + Myo-Inositol [cytosol]
   Genes: k141_23_109 or k141_6_123

70. Lactose transport via ABC system (import)
   ATP [cytosol] + H2O [cytosol] + Lactose [extracellular space] => ADP [cytosol] + H+ [cytosol] + Lactose [cytosol] + Phosphate [cytosol]
   Genes: (k141_22_2 and k141_64_41) or (k141_22_47 and k141_41_83)

71. Cysteate transport via ABC system
   L-Cysteate [extracellular space] + ATP [cytosol] + H2O [cytosol] => L-Cysteate [cytosol] + ADP [cytosol] + H+ [cytosol] + Phosphate [cytosol]
   Genes: k141_56_15

72. L-leucine transport via ABC system
   ATP [cytosol] + H2O [cytosol] + L-Leucine [extracellular space] => ADP [cytosol] + H+ [cytosol] + L-Leucine [cytosol] + Phosphate [cytosol]
   Genes: k141_35_105 or k141_35_51 or k141_64_34 or (k141_23_201 and k141_23_202 and k141_23_203 and k141_23_204)

73. L-leucine transport in via sodium symport
   L-Leucine [periplasm] + Sodium [periplasm] <=> L-Leucine [cytosol] + Sodium [cytosol]
   Genes: k141_9_48

74. L leucine reversible transport via proton symport
   H+ [extracellular space] + L-Leucine [extracellular space] => H+ [cytosol] + L-Leucine [cytosol]
   Genes: k141_23_148 or k141_36_4 or k141_9_48 or (k141_23_147 and k141_23_148)

75. Lipoate transport via proton symport
   H+ [extracellular space] + Lipoate [extracellular space] => H+ [cytosol] + Lipoate [cytosol]
   Genes: k141_10_13

76. Laminoribiose transport via ABC-transporter
   ATP [cytosol] + H2O [cytosol] + Laminaribiose [extracellular space] => ADP [cytosol] + H+ [cytosol] + Laminaribiose [cytosol] + Phosphate [cytosol]
   Genes: k141_23_117

77. MALTHPabc
   ATP [cytosol] + H2O [cytosol] + Maltoheptaose [extracellular space] => ADP [cytosol] + H+ [cytosol] + Maltoheptaose [cytosol] + Phosphate [cytosol]
   Genes: k141_3_29 and k141_41_83

78. Maltohexaose transport via ABC system
   ATP [cytosol] + H2O [cytosol] + Maltohexaose [extracellular space] => ADP [cytosol] + H+ [cytosol] + Maltohexaose [cytosol] + Phosphate [cytosol]
   Genes: k141_22_46 and k141_22_47 and k141_3_29 and k141_64_46

79. Maltotriose transport via ABC system, EC 3.6.3
   ATP [cytosol] + H2O [cytosol] + Maltotriose [extracellular space] => ADP [cytosol] + H+ [cytosol] + Maltotriose [cytosol] + Phosphate [cytosol]
   Genes: k141_22_47 or k141_23_117 or (k141_22_46 and k141_22_47 and k141_3_29 and k141_64_46)

80. Maltose transport via ABC system, EC 3.6.3.19
   ATP [cytosol] + H2O [cytosol] + Maltose [extracellular space] => ADP [cytosol] + H+ [cytosol] + Maltose [cytosol] + Phosphate [cytosol]
   Genes: k141_22_47 or k141_23_117 or k141_3_29 or (k141_22_46 and k141_22_47) or (k141_22_47 and k141_41_83) or (k141_23_186 and k141_3_13) or (k141_3_29 and k141_41_83) or (k141_22_46 and k141_22_47 and k141_64_46) or (k141_21_11 and k141_22_47 and k141_23_186 and k141_3_29)

81. Maltose transport via PEP:Pyr PTS
   Maltose [extracellular space] + Phosphoenolpyruvate [cytosol] => Maltose 6'-phosphate [cytosol] + Pyruvate [cytosol]
   Genes: k141_23_110 or k141_41_70

82. D-Malate transport (transport mechanism unknown - evidence from biolog data)
   D-Malate [extracellular space] <=> D-Malate [cytosol]

83. Mannobiose transport via ABC transporter
   ATP [cytosol] + H2O [cytosol] + Mannobiose (beta-1,4) [extracellular space] => ADP [cytosol] + H+ [cytosol] + Mannobiose (beta-1,4) [cytosol] + Phosphate [cytosol]
   Genes: k141_18_5 and k141_59_70 and k141_6_113

84. Mannotriose transport via ABC transporter
   ATP [cytosol] + H2O [cytosol] + Mannotriose (beta-1,4) [extracellular space] => ADP [cytosol] + H+ [cytosol] + Mannotriose (beta-1,4) [cytosol] + Phosphate [cytosol]
   Genes: k141_18_5 and k141_59_70 and k141_6_113

85. D-mannose transport via PEP:Pyr PTS
   D-Mannose [extracellular space] + Phosphoenolpyruvate [cytosol] => D-Mannose 6-phosphate [cytosol] + Pyruvate [cytosol]
   Genes: k141_41_70

86. Melibiose transport via ABC system (import)
   ATP [cytosol] + H2O [cytosol] + Melibiose [extracellular space] => ADP [cytosol] + H+ [cytosol] + Melibiose [cytosol] + Phosphate [cytosol]
   Genes: k141_23_117

87. D-methionine transport via ABC system
   ATP [cytosol] + H2O [cytosol] + D-Methionine [extracellular space] => ADP [cytosol] + H+ [cytosol] + D-Methionine [cytosol] + Phosphate [cytosol]
   Genes: k141_2_17 or (k141_2_16 and k141_2_17) or (k141_2_17 and k141_56_29) or (k141_2_16 and k141_2_17 and k141_2_18) or (k141_35_105 and k141_35_51 and k141_64_33)

88. L-Methionine S-oxide transport via ABC system
   ATP [cytosol] + H2O [cytosol] + L-Methionine Sulfoxide [extracellular space] => ADP [cytosol] + H+ [cytosol] + L-Methionine Sulfoxide [cytosol] + Phosphate [cytosol]
   Genes: k141_2_16 or (k141_2_16 and k141_2_18)

89. L-Methionine R-oxide transport via ABC system
   ATP [cytosol] + H2O [cytosol] + L-methionine-R-sulfoxide [extracellular space] => ADP [cytosol] + H+ [cytosol] + L-methionine-R-sulfoxide [cytosol] + Phosphate [cytosol]
   Genes: k141_2_16 or (k141_2_16 and k141_2_18)

90. L methionine R oxide transport via ABC system
   ATP [cytosol] + H2O [cytosol] + L methionine R oxide [extracellular space] => ADP [cytosol] + H+ [cytosol] + L methionine R oxide [cytosol] + Phosphate [cytosol]
   Genes: k141_2_17 or (k141_35_105 and k141_35_51 and k141_64_33)

91. L methionine S oxide transport via ABC system
   ATP [cytosol] + H2O [cytosol] + L Methionine S oxide [extracellular space] => ADP [cytosol] + H+ [cytosol] + L Methionine S oxide [cytosol] + Phosphate [cytosol]
   Genes: k141_2_17 or (k141_35_105 and k141_35_51 and k141_64_33)

92. L-methionine transport via ABC system
   ATP [cytosol] + H2O [cytosol] + L-Methionine [extracellular space] => ADP [cytosol] + H+ [cytosol] + L-Methionine [cytosol] + Phosphate [cytosol]
   Genes: k141_2_16 or k141_2_17 or k141_35_105 or k141_35_51 or k141_64_34 or (k141_2_16 and k141_2_17) or (k141_2_16 and k141_2_17 and k141_2_18) or (k141_35_105 and k141_35_51 and k141_64_33)

93. D-Mannitol 1-phosphate transport (transport mechanism unknown - evidence from biolog data)
   D-Mannitol 1-phosphate [extracellular space] <=> D-Mannitol 1-phosphate [cytosol]

94. Mannitol transport via PEP:Pyr PTS
   D-Mannitol [extracellular space] + Phosphoenolpyruvate [cytosol] => D-Mannitol 1-phosphate [cytosol] + Pyruvate [cytosol]
   Genes: k141_41_70

95. Methanesulfonate transport via ABC system
   ATP [cytosol] + H2O [cytosol] + Methanesulfonate [extracellular space] => ADP [cytosol] + H+ [cytosol] + Methanesulfonate [cytosol] + Phosphate [cytosol]
   Genes: k141_56_15

96. Nickel transport via ABC system, EC 3.6.3.24
   ATP [cytosol] + H2O [cytosol] + Nickel [extracellular space] => ADP [cytosol] + H+ [cytosol] + Nickel [cytosol] + Phosphate [cytosol]
   Genes: k141_2_17 or k141_6_155 or (k141_6_114 and k141_6_155)

97. OXAt_1
   Oxalate [extracellular space] <=> Oxalate [cytosol]

98. L phenylalanine reversible transport via proton symport
   H+ [extracellular space] + L-Phenylalanine [extracellular space] => H+ [cytosol] + L-Phenylalanine [cytosol]
   Genes: k141_22_16 or (k141_22_12 and k141_23_38)

99. Phosphate transport via ABC system, EC 3.6.3.27
   ATP [cytosol] + H2O [cytosol] + Phosphate [extracellular space] => ADP [cytosol] + H+ [cytosol] + 2 Phosphate [cytosol]
   Genes: k141_56_28 or k141_56_29 or k141_56_30 or (k141_56_28 and k141_56_29) or (k141_56_28 and k141_56_30) or (k141_56_28 and k141_56_29 and k141_56_30) or (k141_56_28 and k141_56_29 and k141_56_31) or (k141_56_28 and k141_56_29 and k141_56_30 and k141_56_31)

100. Propanoyl phosphate transport (transport mechanism unknown - evidence from biolog data)
   Propanoyl phosphate [extracellular space] <=> Propanoyl phosphate [cytosol]

101. Diphosphate transport in via ABC system
   ATP [cytosol] + H2O [cytosol] + Diphosphate [extracellular space] => ADP [cytosol] + H+ [cytosol] + Phosphate [cytosol] + Diphosphate [cytosol]
   Genes: k141_56_28

102. Diphosphate transporter,
   H+ [extracellular space] + Diphosphate [extracellular space] => H+ [cytosol] + Diphosphate [cytosol]
   Genes: k141_59_31

103. Tripeptide Opp3 transport
   ATP [cytosol] + H2O [cytosol] + Proline-histidine-glutamine tripeptide [extracellular space] => ADP [cytosol] + H+ [cytosol] + Phosphate [cytosol] + Proline-histidine-glutamine tripeptide [cytosol]
   Genes: k141_6_113 and k141_6_115 and k141_6_153

104. L-proline transport via ABC system
   ATP [cytosol] + H2O [cytosol] + L-Proline [extracellular space] => ADP [cytosol] + H+ [cytosol] + Phosphate [cytosol] + L-Proline [cytosol]
   Genes: k141_35_105 or k141_35_51 or k141_59_36 or k141_64_34

105. Putrescine transport via ABC system, EC 3.6.3.31
   ATP [cytosol] + H2O [cytosol] + Putrescine [extracellular space] => ADP [cytosol] + H+ [cytosol] + Phosphate [cytosol] + Putrescine [cytosol]
   Genes: k141_21_16 or k141_51_9 or (k141_41_82 and k141_51_9)

106. Agmatine/putrescine antiporter (periplasm)
   Agmatine [periplasm] + Putrescine [cytosol] <=> Agmatine [cytosol] + Putrescine [periplasm]
   Genes: k141_22_12

107. Riboflavin transport in via proton symport
   H+ [extracellular space] + Riboflavin C17H20N4O6 [extracellular space] => H+ [cytosol] + Riboflavin C17H20N4O6 [cytosol]
   Genes: k141_35_73

108. L-Rhamnose transport (transport mechanism unknown - evidence from biolog data)
   L-Rhamnose [extracellular space] <=> L-Rhamnose [cytosol]

109. L-rhamnose transport (ATP-dependent)
   ATP [cytosol] + H2O [cytosol] + L-Rhamnose [extracellular space] => ADP [cytosol] + H+ [cytosol] + Phosphate [cytosol] + L-Rhamnose [cytosol]
   Genes: k141_6_113 and k141_6_153 and k141_6_156

110. Tripeptide transport
   ATP [cytosol] + H2O [cytosol] + Serine-glutamine-glycine tripeptide [extracellular space] => ADP [cytosol] + H+ [cytosol] + Phosphate [cytosol] + Serine-glutamine-glycine tripeptide [cytosol]
   Genes: k141_6_113 and k141_6_115 and k141_6_153

111. L-serine transport via ABC system (periplasm)
   ATP [cytosol] + H2O [cytosol] + L-Serine [periplasm] => ADP [cytosol] + H+ [cytosol] + Phosphate [cytosol] + L-Serine [cytosol]
   Genes: k141_23_201 and k141_23_202 and k141_23_203 and k141_23_204

112. L serine reversible transport via proton symport
   H+ [extracellular space] + L-Serine [extracellular space] => H+ [cytosol] + L-Serine [cytosol]
   Genes: k141_22_12 or k141_22_16

113. SKMt2
   H+ [extracellular space] + Shikimate [extracellular space] => H+ [cytosol] + Shikimate [cytosol]
   Genes: k141_38_60

114. Siderophore Mediated Iron Acquisition: Staphyloferrin A transport via ABC
   ATP [cytosol] + H2O [cytosol] + Iron bound extracellular staphyloferrin B [extracellular space] => ADP [cytosol] + Fe2+ [cytosol] + H+ [cytosol] + Phosphate [cytosol] + Staphyloferrin B [cytosol]
   Genes: k141_59_36

115. STFRNBt
   Staphyloferrin B [cytosol] => Staphyloferrin B [extracellular space]

116. Siderophore Mediated Iron Acquisition: Staphyloferrin B transport via ABC
   ATP [cytosol] + H2O [cytosol] + Iron bound extracellular staphyloferrin A [extracellular space] => ADP [cytosol] + Fe2+ [cytosol] + H+ [cytosol] + Phosphate [cytosol] + Staphyloferrin A [cytosol]
   Genes: k141_59_36

117. Siderophore Mediated Iron Acquisition: Staphyloferrin A export
   ATP [cytosol] + H2O [cytosol] + Staphyloferrin A [cytosol] => ADP [cytosol] + H+ [cytosol] + Phosphate [cytosol] + Staphyloferrin A [extracellular space]
   Genes: k141_59_36

118. Spermidine transport via ABC system, EC 3.6.3.31
   ATP [cytosol] + H2O [cytosol] + Spermidine [extracellular space] => ADP [cytosol] + H+ [cytosol] + Phosphate [cytosol] + Spermidine [cytosol]
   Genes: k141_21_16 or k141_41_82 or k141_51_9

119. Sucrose ABC transporter (periplasm)
   ATP [cytosol] + H2O [cytosol] + Sucrose [periplasm] => ADP [cytosol] + H+ [cytosol] + Phosphate [cytosol] + Sucrose [cytosol]
   Genes: k141_35_86 and k141_3_29 and k141_41_82

120. Sucrose transport via PEP:Pyr PTS
   Phosphoenolpyruvate [cytosol] + Sucrose [extracellular space] => Pyruvate [cytosol] + Sucrose 6-phosphate [cytosol]
   Genes: k141_23_110 or k141_41_70 or (k141_23_110 and k141_41_70)

121. Sulfate transport via ABC system, EC 3.6.3.25
   ATP [cytosol] + H2O [cytosol] + Sulfate [extracellular space] => ADP [cytosol] + H+ [cytosol] + Phosphate [cytosol] + Sulfate [cytosol]
   Genes: k141_36_20 or k141_51_9 or (k141_23_186 and k141_51_9)

122. Sulfur diffusion
   Sulfur [extracellular space] <=> Sulfur [cytosol]
   Genes: none (spontaneous)

123. Tartrate/succinate antiporter
   Succinate [cytosol] + L-tartrate [extracellular space] <=> Succinate [extracellular space] + L-tartrate [cytosol]

124. Taurine transport via ABC system, EC 3.6.3.36
   ATP [cytosol] + H2O [cytosol] + Taurine [extracellular space] => ADP [cytosol] + H+ [cytosol] + Phosphate [cytosol] + Taurine [cytosol]
   Genes: k141_14_6 or k141_56_15

125. Thiamine transport via ABC system
   ATP [cytosol] + H2O [cytosol] + Thiamin [extracellular space] => ADP [cytosol] + H+ [cytosol] + Phosphate [cytosol] + Thiamin [cytosol]
   Genes: k141_36_87

126. L threonine reversible transport via proton symport
   H+ [extracellular space] + L-Threonine [extracellular space] => H+ [cytosol] + L-Threonine [cytosol]
   Genes: k141_22_16

127. Trehalose  transport via ABC system
   ATP [cytosol] + H2O [cytosol] + Trehalose [extracellular space] => ADP [cytosol] + H+ [cytosol] + Phosphate [cytosol] + Trehalose [cytosol]
   Genes: k141_22_47 or (k141_3_29 and k141_41_83)

128. Trehalose transport via PEP:Pyr PTS, EC 2.7.1.69
   Phosphoenolpyruvate [cytosol] + Trehalose [extracellular space] => Pyruvate [cytosol] + Alpha,alpha'-Trehalose 6-phosphate [cytosol]
   Genes: k141_41_70

129. L tryptophan reversible transport via proton symport
   H+ [extracellular space] + L-Tryptophan [extracellular space] => H+ [cytosol] + L-Tryptophan [cytosol]
   Genes: k141_22_12 or k141_22_16

130. Thiosulfate transport via ABC system, EC 3.6.3.25
   ATP [cytosol] + H2O [cytosol] + Thiosulfate [extracellular space] => ADP [cytosol] + H+ [cytosol] + Phosphate [cytosol] + Thiosulfate [cytosol]
   Genes: k141_36_20

131. L tyrosine reversible transport via proton symport
   H+ [extracellular space] + L-Tyrosine [extracellular space] => H+ [cytosol] + L-Tyrosine [cytosol]
   Genes: k141_22_12 or k141_22_16

132. Urate permease
   H+ [extracellular space] + Urate [extracellular space] => H+ [cytosol] + Urate [cytosol]
   Genes: k141_59_46

133. Uracil transport in via proton symport
   H+ [extracellular space] + Uracil [extracellular space] => H+ [cytosol] + Uracil [cytosol]
   Genes: k141_59_25

134. L-valine transport via ABC system
   ATP [cytosol] + H2O [cytosol] + L-Valine [extracellular space] => ADP [cytosol] + H+ [cytosol] + Phosphate [cytosol] + L-Valine [cytosol]
   Genes: k141_35_105 or k141_35_51 or k141_64_34 or (k141_23_201 and k141_23_202 and k141_23_203 and k141_23_204)

135. L valine reversible transport via proton symport
   H+ [extracellular space] + L-Valine [extracellular space] => H+ [cytosol] + L-Valine [cytosol]
   Genes: k141_23_148 or k141_36_4 or k141_9_48 or (k141_23_147 and k141_23_148)

136. Xanthine transport in via proton symport
   H+ [extracellular space] + Xanthine [extracellular space] => H+ [cytosol] + Xanthine [cytosol]
   Genes: k141_59_46

137. Xylotriose ABC transport
   ATP [cytosol] + H2O [cytosol] + Xylotriose [extracellular space] => ADP [cytosol] + H+ [cytosol] + Phosphate [cytosol] + Xylotriose [cytosol]
   Genes: k141_59_51

138. Oligo-xylan ABC transport
   ATP [cytosol] + H2O [cytosol] + Xylan (4 backbone units, 1 glcur side chain) [extracellular space] => ADP [cytosol] + H+ [cytosol] + Phosphate [cytosol] + Xylan (4 backbone units, 1 glcur side chain) [cytosol]
   Genes: k141_59_51 or (k141_18_5 and k141_6_113 and k141_6_153)

139. Xylobiose ABC transport
   ATP [cytosol] + H2O [cytosol] + Xylobiose [extracellular space] => ADP [cytosol] + H+ [cytosol] + Phosphate [cytosol] + Xylobiose [cytosol]
   Genes: k141_59_51

140. D-xylose transport via ABC system
   ATP [cytosol] + H2O [cytosol] + D-Xylose [extracellular space] => ADP [cytosol] + H+ [cytosol] + Phosphate [cytosol] + D-Xylose [cytosol]
   Genes: k141_59_51 or (k141_23_174 and k141_35_64) or (k141_18_5 and k141_6_113 and k141_6_153)

141. D-xylose transport in via proton symport
   H+ [extracellular space] + D-Xylose [extracellular space] => H+ [cytosol] + D-Xylose [cytosol]
   Genes: k141_22_46 or k141_23_109

142. Facilitated diffusion
   Folate [extracellular space] => Folate [cytosol]
   Genes: k141_35_73

143. Acetoin transport via ABC system
   R Acetoin [extracellular space] + ATP [cytosol] + H2O [cytosol] => R Acetoin [cytosol] + ADP [cytosol] + H+ [cytosol] + Phosphate [cytosol]
   Genes: k141_24_9 or (k141_36_119 and k141_36_20 and k141_36_22)

144. Acetoin efflux  via ABC system
   R Acetoin [cytosol] + ATP [cytosol] + H2O [cytosol] => R Acetoin [extracellular space] + ADP [cytosol] + H+ [cytosol] + Phosphate [cytosol]
   Genes: k141_36_119 and k141_36_20 and k141_36_22

145. Cadminum transport out via antiport
   Cadmium [cytosol] + H+ [extracellular space] + Potassium [extracellular space] => Cadmium [extracellular space] + H+ [cytosol] + Potassium [cytosol]
   Genes: k141_1_28

146. Potassium transport via uniport (facilitated diffusion)
   Potassium [extracellular space] <=> Potassium [cytosol]
   Genes: k141_20_53

147. Ammonium transport out via K+ antiport
   Potassium [cytosol] + Ammonium [extracellular space] => Potassium [extracellular space] + Ammonium [cytosol]
   Genes: k141_41_94

148. Potassium ABC transporter, EC 3.6.3.10, 3.6.3.12
   ATP [cytosol] + H2O [cytosol] + Potassium [extracellular space] => ADP [cytosol] + H+ [cytosol] + Potassium [cytosol] + Phosphate [cytosol]
   Genes: k141_32_49 or k141_32_50 or (k141_32_49 and k141_32_50) or (k141_32_48 and k141_32_49 and k141_32_50)

149. Zinc transport out via antiport
   H+ [extracellular space] + Potassium [extracellular space] + Zinc [cytosol] => H+ [cytosol] + Potassium [cytosol] + Zinc [extracellular space]
   Genes: k141_1_28

150. Zinc transport via ABC system, EC 3.6.3.5
   ATP [cytosol] + H2O [cytosol] + Zinc [extracellular space] => ADP [cytosol] + H+ [cytosol] + Phosphate [cytosol] + Zinc [cytosol]
   Genes: k141_14_6 or k141_18_1 or k141_36_119 or k141_36_159 or k141_41_68

151. Cobalt (Co+2) transport via diffusion (extracellular to cytoplasm)
   Co2+ [cytosol] <=> Co2+ [extracellular space]
   Genes: k141_6_53

152. Cobalt transport via ABC system
   ATP [cytosol] + Co2+ [extracellular space] + H2O [cytosol] => ADP [cytosol] + Co2+ [cytosol] + H+ [cytosol] + Phosphate [cytosol]
   Genes: k141_14_2 or k141_35_73 or k141_36_87

153. Copper transport via ABC system, EC 3.6.3.4
   ATP [cytosol] + Copper [extracellular space] + H2O [cytosol] => ADP [cytosol] + Copper [cytosol] + H+ [cytosol] + Phosphate [cytosol]
   Genes: k141_41_68

154. Copper export via ATPase, EC 3.6.3.4
   ATP [cytosol] + Copper [cytosol] + H2O [cytosol] => ADP [cytosol] + Copper [extracellular space] + H+ [cytosol] + Phosphate [cytosol]
   Genes: k141_41_68

155. Magnesium transport via ABC system, EC 3.6.3.2
   ATP [cytosol] + H2O [cytosol] + Magnesium [extracellular space] => ADP [cytosol] + H+ [cytosol] + Magnesium [cytosol] + Phosphate [cytosol]
   Genes: k141_6_53

156. Magnesium transport in/out via permease (no H+)
   Magnesium [cytosol] <=> Magnesium [extracellular space]
   Genes: k141_50_43 or k141_6_53

157. Manganese transport via ABC system, EC 3.6.3.35
   ATP [cytosol] + H2O [cytosol] + Manganese [extracellular space] => ADP [cytosol] + H+ [cytosol] + Manganese [cytosol] + Phosphate [cytosol]
   Genes: k141_36_119 or k141_36_159 or k141_9_60

158. T0034b, EC 3.6.3.35
   ATP [cytosol] + H2O [cytosol] + Manganese [cytosol] => ADP [cytosol] + H+ [cytosol] + Manganese [extracellular space] + Phosphate [cytosol]
   Genes: k141_36_159

159. Manganese transport in via proton symport
   H+ [extracellular space] + Manganese [extracellular space] => H+ [cytosol] + Manganese [cytosol]
   Genes: k141_21_2

160. Mn2t
   2 H+ [extracellular space] + Manganese [cytosol] => 2 H+ [cytosol] + Manganese [extracellular space]
   Genes: k141_21_2

161. Molybdate transport via ABC system, EC 3.6.3.29
   ATP [cytosol] + H2O [cytosol] + Molybdate [extracellular space] => ADP [cytosol] + H+ [cytosol] + Molybdate [cytosol] + Phosphate [cytosol]
   Genes: k141_35_79

162. T06232b, EC 3.6.3.29
   ATP [cytosol] + H2O [cytosol] + Molybdate [cytosol] => ADP [cytosol] + H+ [cytosol] + Molybdate [extracellular space] + Phosphate [cytosol]
   Genes: k141_35_79

163. D-ribose transport via ABC system, EC 3.6.3.17
   ATP [cytosol] + H2O [cytosol] + D-Ribose [extracellular space] => ADP [cytosol] + H+ [cytosol] + Phosphate [cytosol] + D-Ribose [cytosol]
   Genes: (k141_22_47 and k141_41_83) or (k141_23_173 and k141_35_65) or (k141_23_173 and k141_35_66) or (k141_3_29 and k141_41_83) or (k141_23_173 and k141_35_63 and k141_35_65) or (k141_23_173 and k141_35_63 and k141_35_66) or (k141_35_63 and k141_35_64 and k141_35_66) or (k141_21_11 and k141_22_47 and k141_23_186 and k141_3_29)

164. D ribose transport out via ABC system
   ATP [cytosol] + H2O [cytosol] + D-Ribose [cytosol] => ADP [cytosol] + H+ [cytosol] + Phosphate [cytosol] + D-Ribose [extracellular space]
   Genes: k141_23_173 and k141_35_63 and k141_35_66

Genes: k141_23_110, k141_41_70, k141_24_9, k141_36_119, k141_36_20, k141_36_22, k141_22_12, k141_35_105, k141_35_51, k141_64_34, k141_23_201, k141_23_202, k141_23_203, k141_23_204, k141_21_11, k141_22_46, k141_64_41, k141_64_46, k141_23_109, k141_63_24, k141_35_73, k141_3_24, k141_25_4, k141_1_28, k141_18_5, k141_59_70, k141_6_113, k141_23_156, k141_59_36, k141_22_69, k141_2_16, k141_63_6, k141_6_53, k141_14_2, k141_36_87, k141_35_107, k141_41_68, k141_22_16, k141_6_115, k141_6_116, k141_6_153, k141_59_81, k141_18_1, k141_35_79, k141_36_160, k141_51_9, k141_41_113, k141_23_168, k141_35_95, k141_23_117, k141_35_63, k141_1_7, k141_36_180, k141_22_47, k141_41_83, k141_3_29, k141_23_186, k141_22_14, k141_35_106, k141_64_33, k141_35_52, k141_35_108, k141_35_53, k141_22_2, k141_6_114, k141_64_50, k141_64_51, k141_56_15, k141_23_148, k141_9_48, k141_23_147, k141_6_123, k141_32_49, k141_32_50, k141_32_48, k141_20_53, k141_36_4, k141_10_13, k141_3_13, k141_2_17, k141_56_29, k141_2_18, k141_50_43, k141_36_159, k141_9_60, k141_21_2, k141_41_94, k141_6_155, k141_23_38, k141_56_28, k141_56_30, k141_56_31, k141_59_31, k141_21_16, k141_41_82, k141_23_173, k141_35_65, k141_35_66, k141_35_64, k141_6_156, k141_38_60, k141_35_86, k141_14_6, k141_59_46, k141_59_25, k141_59_51, k141_23_174

Subsystem: Transport